# Biosynthesis of secondary metabolites - Fusarium venenatum (part 2 of 3)
KEGG pathway fvn01110
Organism: Fusarium venenatum (Eukaryotes > Fungi > Ascomycetes > Sordariomycetes)
Projected from a reference pathway through KEGG orthologs, so not all of it need apply to this organism.

[Ornithine-ammonia cycle (module M00978, partly present)]
6. L-Arginine <=> CO2 + Ammonia. Reaction R13308. No gene is listed for this step.

[Fusarinine C biosynthesis, ornithine => fusarinine C (module M01071, partly present)]
1. (R)-Mevalonate <=> Mevalonyl-CoA (R13751). Catalysed by mevalonyl-CoA ligase: FVRRES_07421.
2. Mevalonyl-CoA => Anhydromevalonyl-CoA. Reaction R13752. No gene is listed for this step.
3. New starting compound: L-Ornithine => N5-Hydroxy-L-ornithine. L-Ornithine + NADH + H+ + Oxygen <=> N5-Hydroxy-L-ornithine + NAD+ + H2O (R10790, EC 1.14.13.196). Catalysed by L-ornithine N5-monooxygenase: FVRRES_08875. Alternatively: Reaction R10789 (FVRRES_08875), as in step 1 of module M01070.
4. Anhydromevalonyl-CoA + N5-Hydroxy-L-ornithine => N5-Anhydromevalonyl-N5-hydroxy-L-ornithine. N5-Hydroxy-L-ornithine + Anhydromevalonyl-CoA <=> N5-Anhydromevalonyl-N5-hydroxy-L-ornithine + CoA (R13753, EC 2.3.1.-). Catalysed by N5-hydroxy-L-ornithine N5-transacylase: FVRRES_06750, FVRRES_07422, FVRRES_10455.
5. N5-Anhydromevalonyl-N5-hydroxy-L-ornithine => Fusarinine C. 3 N5-Anhydromevalonyl-N5-hydroxy-L-ornithine <=> Fusarinine C (R13754). Catalysed by fusarinine C synthase: FVRRES_06752.

[Further reactions]
  Cycloartenol <=> 24-Methylidenecycloartanol. Cycloartenol + S-Adenosyl-L-methionine <=> 24-Methylidenecycloartanol + S-Adenosyl-L-homocysteine (R07481, EC 2.1.1.41). Catalysed by sterol 24-C-methyltransferase: FVRRES_05661, FVRRES_09296.
  Cycloeucalenol <=> Obtusifoliol (R03775, EC 5.5.1.9). Catalysed by cycloeucalenol cycloisomerase: FVRRES_11328.
  Obtusifoliol <=> 4alpha-Methyl-5alpha-ergosta-8,14,24(28)-trien-3beta-ol. Obtusifoliol + 3 [Reduced NADPH---hemoprotein reductase] + 3 Oxygen <=> 4alpha-Methyl-5alpha-ergosta-8,14,24(28)-trien-3beta-ol + Formate + 3 [Oxidized NADPH---hemoprotein reductase] + 4 H2O (R05731, EC 1.14.14.154). Catalysed by sterol 14alpha-demethylase: FVRRES_01262, FVRRES_07143, FVRRES_10451.
  4alpha-Methyl-5alpha-ergosta-8,14,24(28)-trien-3beta-ol <=> 4alpha-Methylfecosterol. 4alpha-Methyl-5alpha-ergosta-8,14,24(28)-trien-3beta-ol + NADPH + H+ <=> 4alpha-Methylfecosterol + NADP+ (R07483, EC 1.3.1.70). Catalysed by Delta14-sterol reductase: FVRRES_02742, FVRRES_11302.
  4alpha-Methylfecosterol <=> 24-Methylenelophenol (R07484, EC 5.3.3.5). Catalysed by cholestenol Delta-isomerase: FVRRES_08733, FVRRES_10312.
  Delta7-Avenasterol <=> 5-Dehydroavenasterol. Delta7-Avenasterol + 2 Ferrocytochrome b5 + Oxygen + 2 H+ <=> 5-Dehydroavenasterol + 2 Ferricytochrome b5 + 2 H2O (R07486, EC 1.14.19.20). Catalysed by Delta7-sterol 5-desaturase: FVRRES_02920, FVRRES_08425.
  5-Dehydroavenasterol <=> Isofucosterol (R07487, EC 1.3.1.21). Catalysed by 7-dehydrocholesterol reductase: FVRRES_06430.
  5-Dehydroepisterol <=> 24-Methylenecholesterol (R07492, EC 1.3.1.21). Catalysed by 7-dehydrocholesterol reductase: FVRRES_06430.
  Norsolorinic acid <=> (1'S)-Averantin. (1'S)-Averantin + NADP+ <=> Norsolorinic acid + NADPH + H+ (R10309, EC 1.1.1.349). Catalysed by norsolorinic acid ketoreductase: FVRRES_07755, FVRRES_10990.
  Versicolorin A <=> 6-Demethylsterigmatocystin (R10481). Catalysed by sterigmatocystin biosynthesis cytochrome P450 monooxygenase: FVRRES_07327; NADPH-dependent reductase: FVRRES_12669.
  OPC8-CoA <=> trans-2-Enoyl-OPC8-CoA. OPC8-CoA + FAD <=> trans-2-Enoyl-OPC8-CoA + FADH2 (R07888, EC 1.3.3.6). Catalysed by acyl-CoA oxidase: FVRRES_02690.
  3-Oxo-OPC8-CoA <=> OPC6-CoA. OPC6-CoA + Acetyl-CoA <=> CoA + 3-Oxo-OPC8-CoA (R07891, EC 2.3.1.16). Catalysed by acetyl-CoA acyltransferase 1: FVRRES_04862, FVRRES_07321, FVRRES_13234.
  OPC6-CoA <=> trans-2-Enoyl-OPC6-CoA. OPC6-CoA + FAD <=> trans-2-Enoyl-OPC6-CoA + FADH2 (R07892, EC 1.3.3.6). Catalysed by acyl-CoA oxidase: FVRRES_02690.
  3-Oxo-OPC6-CoA <=> OPC4-CoA. OPC4-CoA + Acetyl-CoA <=> CoA + 3-Oxo-OPC6-CoA (R07895, EC 2.3.1.16). Catalysed by acetyl-CoA acyltransferase 1: FVRRES_04862, FVRRES_07321, FVRRES_13234.
  OPC4-CoA <=> trans-2-Enoyl-OPC4-CoA. OPC4-CoA + FAD <=> trans-2-Enoyl-OPC4-CoA + FADH2 (R07896, EC 1.3.3.6). Catalysed by acyl-CoA oxidase: FVRRES_02690.
  3-Oxo-OPC4-CoA <=> (+)-7-Isojasmonic acid CoA. (+)-7-Isojasmonic acid CoA + Acetyl-CoA <=> CoA + 3-Oxo-OPC4-CoA (R07899, EC 2.3.1.16). Catalysed by acetyl-CoA acyltransferase 1: FVRRES_04862, FVRRES_07321, FVRRES_13234.
  4-Coumarate <=> p-Coumaroyl-CoA. ATP + 4-Coumarate + CoA <=> AMP + Diphosphate + p-Coumaroyl-CoA (R01616, EC 6.2.1.12). Catalysed by 4-coumarate--CoA ligase: FVRRES_03671, FVRRES_06586, FVRRES_10475.
  ent-Kaurene <=> Kaur-16-en-18-ol. ent-Kaurene + [Reduced NADPH---hemoprotein reductase] + Oxygen <=> Kaur-16-en-18-ol + [Oxidized NADPH---hemoprotein reductase] + H2O (R06291, EC 1.14.14.86). Catalysed by ent-kaurene oxidase: FVRRES_02217.
  Kaur-16-en-18-ol <=> Kaur-16-en-18-al. Kaur-16-en-18-ol + [Reduced NADPH---hemoprotein reductase] + Oxygen <=> Kaur-16-en-18-al + [Oxidized NADPH---hemoprotein reductase] + 2 H2O (R06292, EC 1.14.14.86). Catalysed by ent-kaurene oxidase: FVRRES_02217.
  Kaur-16-en-18-al <=> Kaur-16-en-18-oic acid. Kaur-16-en-18-al + [Reduced NADPH---hemoprotein reductase] + Oxygen <=> Kaur-16-en-18-oic acid + [Oxidized NADPH---hemoprotein reductase] + H2O (R06293, EC 1.14.14.86). Catalysed by ent-kaurene oxidase: FVRRES_02217.
  trans-Anhydromevalonate 5-phosphate <=> Isopentenyl phosphate. trans-Anhydromevalonate 5-phosphate <=> Isopentenyl phosphate + CO2 (R12895, EC 4.1.1.126). Catalysed by flavin prenyltransferase: FVRRES_04321, FVRRES_11089.
  4-Hydroxybenzoate + all-trans-Polyprenyl diphosphate <=> 4-Hydroxy-3-polyprenylbenzoate. all-trans-Polyprenyl diphosphate + 4-Hydroxybenzoate <=> 4-Hydroxy-3-polyprenylbenzoate + Diphosphate (R05000, EC 2.5.1.39). Catalysed by 4-hydroxybenzoate polyprenyltransferase: FVRRES_10089.
  4-Hydroxy-3-polyprenylbenzoate <=> 2-Polyprenylphenol. 2-Polyprenylphenol + CO2 <=> 4-Hydroxy-3-polyprenylbenzoate (R04985, EC 4.1.1.98). Catalysed by flavin prenyltransferase: FVRRES_04321, FVRRES_11089.
  2-Methoxy-6-all-trans-polyprenyl-1,4-benzoquinol <=> 5-Methoxy-2-methyl-3-(all-trans-polyprenyl)benzene-1,4-diol. S-Adenosyl-L-methionine + 2-Methoxy-6-all-trans-polyprenyl-1,4-benzoquinol <=> S-Adenosyl-L-homocysteine + 5-Methoxy-2-methyl-3-(all-trans-polyprenyl)benzene-1,4-diol (R09737, EC 2.1.1.201). Catalysed by 2-methoxy-6-polyprenyl-1,4-benzoquinol methylase: FVRRES_13543.
  D-Fructose 6-phosphate <=> D-Mannose 6-phosphate. D-Mannose 6-phosphate <=> D-Fructose 6-phosphate (R00772, EC 5.3.1.8). Catalysed by mannose-6-phosphate isomerase: FVRRES_07592, FVRRES_08921.
  D-Mannose 6-phosphate <=> D-Mannose 1-phosphate (R01818, EC 5.4.2.8). Catalysed by phosphomannomutase: FVRRES_06781, FVRRES_11891.
  D-Mannose 1-phosphate <=> GDP-mannose. GTP + D-Mannose 1-phosphate <=> Diphosphate + GDP-mannose (R00885, EC 2.7.7.13). Catalysed by mannose-1-phosphate guanylyltransferase: FVRRES_05420, FVRRES_08902.
  Indoleglycerol phosphate <=> Indole. Indoleglycerol phosphate <=> Indole + D-Glyceraldehyde 3-phosphate (R02340, EC 4.2.1.20). Catalysed by tryptophan synthase beta chain: FVRRES_10731.
  L-Methionine <=> S-Adenosyl-L-methionine. Orthophosphate + Diphosphate + S-Adenosyl-L-methionine <=> ATP + L-Methionine + H2O (R00177, EC 2.5.1.6). Catalysed by S-adenosylmethionine synthetase: FVRRES_00587.
  L-Aspartate 4-semialdehyde <=> (2S,4S)-4-Hydroxy-2,3,4,5-tetrahydrodipicolinate. L-Aspartate 4-semialdehyde + Pyruvate <=> (2S,4S)-4-Hydroxy-2,3,4,5-tetrahydrodipicolinate + H2O (R10147, EC 4.3.3.7). Catalysed by 4-hydroxy-tetrahydrodipicolinate synthase: FVRRES_06083.
  L-Tryptophan <=> Tryptamine. L-Tryptophan <=> Tryptamine + CO2 (R00685, EC 4.1.1.105, 4.1.1.28). Catalysed by aromatic-L-amino-acid/L-tryptophan decarboxylase: FVRRES_08964.
  Amylose <=> Starch (R02110, EC 2.4.1.18). Catalysed by 1,4-alpha-glucan branching enzyme: FVRRES_07391.
  3-Geranylgeranylindole <=> 10,11-Epoxy-3-geranylgeranylindole. 3-Geranylgeranylindole + Oxygen + NADPH + H+ <=> 10,11-Epoxy-3-geranylgeranylindole + NADP+ + H2O (R10350, EC 1.14.13.-). Catalysed by FAD dependent monooxygenase: FVRRES_10469.
  Emindole SB <=> 14,15-Epoxyemindole SB. Emindole SB + Oxygen + NADPH + H+ <=> 14,15-Epoxyemindole SB + NADP+ + H2O (R10351, EC 1.14.13.-). Catalysed by FAD dependent monooxygenase: FVRRES_10469.
  Lycopene <=> gamma-Carotene (R05341, EC 5.5.1.19). Catalysed by 15-cis-phytoene synthase / lycopene beta-cyclase: FVRRES_05980.
  4-(3-Methylbut-2-enyl)-L-tryptophan <=> 4-Dimethylallyl-L-abrine. 4-(3-Methylbut-2-enyl)-L-tryptophan + S-Adenosyl-L-methionine <=> 4-Dimethylallyl-L-abrine + S-Adenosyl-L-homocysteine (R10166, EC 2.1.1.261). Catalysed by 4-dimethylallyltryptophan N-methyltransferase: FVRRES_05060.
  gamma-Carotene <=> beta-Carotene (R03824, EC 5.5.1.19). Catalysed by 15-cis-phytoene synthase / lycopene beta-cyclase: FVRRES_05980.
  L-Arogenate <=> L-Phenylalanine. L-Arogenate <=> L-Phenylalanine + H2O + CO2 (R00691, EC 4.2.1.51). Catalysed by prephenate dehydratase: FVRRES_08739.
  O-Acetyl-L-serine + Hydrogen sulfide <=> L-Cysteine. O-Acetyl-L-serine + Hydrogen sulfide <=> L-Cysteine + Acetate (R00897, EC 2.5.1.47). Catalysed by cysteine synthase: FVRRES_01133, FVRRES_12085; O-acetylhomoserine/O-acetylserine sulfhydrylase: FVRRES_01728.
  3-Dehydroshikimate <=> 3,4-Dihydroxybenzoate. 3-Dehydroshikimate <=> 3,4-Dihydroxybenzoate + H2O (R01627, EC 4.2.1.118). Catalysed by 3-dehydroshikimate dehydratase: FVRRES_06905, FVRRES_09248.
  L-Histidine => Hercynine. L-Histidine + 3 S-Adenosyl-L-methionine + H+ <=> Hercynine + 3 S-Adenosyl-L-homocysteine (R01169, EC 2.1.1.44). Catalysed by L-histidine Nalpha-methyltransferase / hercynylcysteine S-oxide synthase: FVRRES_06401, FVRRES_08641.
  trans,trans-Farnesyl diphosphate <=> ditrans,polycis-Polyprenyl diphosphate. trans,trans-Farnesyl diphosphate + n Isopentenyl diphosphate <=> ditrans,polycis-Polyprenyl diphosphate + n Diphosphate (R05556, EC 2.5.1.87). Catalysed by ditrans,polycis-polyprenyl diphosphate synthase: FVRRES_00442; dehydrodolichyl diphosphate syntase complex subunit NUS1: FVRRES_01543.
  trans,trans-Farnesyl diphosphate <=> all-trans-Hexaprenyl diphosphate. trans,trans-Farnesyl diphosphate + 3 Isopentenyl diphosphate <=> all-trans-Hexaprenyl diphosphate + 3 Diphosphate (R09245, EC 2.5.1.83). Catalysed by hexaprenyl diphosphate synthase: FVRRES_10316.
  trans,trans-Farnesyl diphosphate <=> S-Farnesyl protein. trans,trans-Farnesyl diphosphate + Protein-cysteine <=> S-Farnesyl protein + Diphosphate (R09844, EC 2.5.1.58). Catalysed by protein farnesyltransferase subunit beta: FVRRES_05417; protein farnesyltransferase/geranylgeranyltransferase type-1 subunit alpha: FVRRES_09492.
  S-Farnesyl protein <=> Protein C-terminal S-farnesyl-L-cysteine. S-Farnesyl protein + H2O <=> Protein C-terminal S-farnesyl-L-cysteine + Peptide (R09845, EC 3.4.24.84). Catalysed by STE24 endopeptidase: FVRRES_09480; intramembrane prenyl-peptidase: FVRRES_03027.
  Protein C-terminal S-farnesyl-L-cysteine <=> Protein C-terminal S-farnesyl-L-cysteine methyl ester. S-Adenosyl-L-methionine + Protein C-terminal S-farnesyl-L-cysteine <=> S-Adenosyl-L-homocysteine + Protein C-terminal S-farnesyl-L-cysteine methyl ester (R04496, EC 2.1.1.100). Catalysed by protein-S-isoprenylcysteine O-methyltransferase: FVRRES_11402.
  Farnesylcysteine <=> 2-trans,6-trans-Farnesal. Farnesylcysteine + Oxygen + H2O <=> 2-trans,6-trans-Farnesal + L-Cysteine + Hydrogen peroxide (R09562, EC 1.8.3.5, 1.8.3.6). Catalysed by prenylcysteine oxidase / farnesylcysteine lyase: FVRRES_09638.
  Lanosterol <=> 4,4-Dimethyl-5alpha-cholesta-8,14,24-trien-3beta-ol. Lanosterol + 6 Reduced ferredoxin + 6 H+ + 3 Oxygen <=> 4,4-Dimethyl-5alpha-cholesta-8,14,24-trien-3beta-ol + Formate + 6 Oxidized ferredoxin + 4 H2O (R12323, EC 1.14.15.36). Catalysed by sterol 14alpha-demethylase: FVRRES_01262, FVRRES_07143, FVRRES_10451.
  Acyl-carrier protein + Malonyl-CoA <=> Malonyl-[acyl-carrier protein]. Malonyl-CoA + Acyl-carrier protein <=> CoA + Malonyl-[acyl-carrier protein] (R01626, EC 2.3.1.39). Catalysed by [acyl-carrier-protein] S-malonyltransferase: FVRRES_03369.
  Acetyl-CoA + Oxaloacetate <=> Citrate. ATP + Citrate + CoA <=> ADP + Orthophosphate + Acetyl-CoA + Oxaloacetate (R00352, EC 2.3.3.8). Catalysed by ATP citrate (pro-S)-lyase: FVRRES_09621, FVRRES_09622.
  Acetyl-CoA <=> Malonyl-CoA. ATP + Acetyl-CoA + HCO3- <=> ADP + Orthophosphate + Malonyl-CoA (R00742, EC 6.4.1.2). Catalysed by acetyl-CoA carboxylase / biotin carboxylase 1: FVRRES_11272.
  Acetaldehyde <=> Acetate. Acetaldehyde + NAD+ + H2O <=> Acetate + NADH + H+ (R00710, EC 1.2.1.3). Catalysed by aldehyde dehydrogenase (NAD+): FVRRES_00246, FVRRES_01236, FVRRES_02546, FVRRES_02674, FVRRES_02701, FVRRES_02797, FVRRES_07258, FVRRES_09395, FVRRES_10385.
  Acetate <=> Acetyl-CoA. ATP + Acetate + CoA <=> AMP + Diphosphate + Acetyl-CoA (R00235, EC 6.2.1.1). Catalysed by acetyl-CoA synthetase: FVRRES_00478, FVRRES_02088.
  Propanoyl-CoA + Acetyl-CoA <=> 2-Methylacetoacetyl-CoA. Propanoyl-CoA + Acetyl-CoA <=> CoA + 2-Methylacetoacetyl-CoA (R00927, EC 2.3.1.16). Catalysed by acetyl-CoA acyltransferase 1: FVRRES_04862, FVRRES_07321, FVRRES_13234.
  cis-beta-D-Glucosyl-2-hydroxycinnamate <=> cis-2-Hydroxycinnamate. cis-beta-D-Glucosyl-2-hydroxycinnamate + H2O <=> cis-2-Hydroxycinnamate + D-Glucose (R04998, EC 3.2.1.21). Catalysed by beta-glucosidase: FVRRES_04433, FVRRES_07861, FVRRES_08204, FVRRES_12071; beta-glucosidase: FVRRES_00082, FVRRES_00221, FVRRES_00312, FVRRES_00973, FVRRES_02052, FVRRES_03072, FVRRES_05231, FVRRES_06061, FVRRES_06360, FVRRES_06388, FVRRES_06427, FVRRES_06564, FVRRES_06607, FVRRES_06881, FVRRES_08190, FVRRES_08200, FVRRES_08318, FVRRES_08354, FVRRES_10486, FVRRES_10550, FVRRES_11301, FVRRES_13634.
  trans-Cinnamate <=> Cinnamoyl-CoA. ATP + trans-Cinnamate + CoA <=> AMP + Diphosphate + Cinnamoyl-CoA (R02255, EC 6.2.1.12). Catalysed by 4-coumarate--CoA ligase: FVRRES_03671, FVRRES_06586, FVRRES_10475.
  Very-long-chain acyl-CoA + Malonyl-CoA <=> Very-long-chain 3-oxoacyl-CoA. Very-long-chain acyl-CoA + Malonyl-CoA <=> Very-long-chain 3-oxoacyl-CoA + CO2 + CoA (R10825, EC 2.3.1.199). Catalysed by fatty acid elongase 3: FVRRES_12161.
  Malonyl-CoA <=> Dodecanoyl-[acyl-carrier protein]. Malonyl-CoA + Acetyl-CoA <=> Dodecanoyl-[acyl-carrier protein] (R11671). Catalysed by 3-oxoacyl-[acyl-carrier protein] reductase: FVRRES_03784, FVRRES_06420, FVRRES_07084, FVRRES_11128, FVRRES_13620; [acyl-carrier-protein] S-malonyltransferase: FVRRES_03369.
  4-Hydroxybenzoate + all-trans-Nonaprenyl diphosphate <=> 3-Nonaprenyl-4-hydroxybenzoate. all-trans-Nonaprenyl diphosphate + 4-Hydroxybenzoate <=> Diphosphate + 3-Nonaprenyl-4-hydroxybenzoate (R07273, EC 2.5.1.39). Catalysed by 4-hydroxybenzoate polyprenyltransferase: FVRRES_10089.
  Versicolorin B <=> Dihydrodemethylsterigmatocystin (R10480). Catalysed by sterigmatocystin biosynthesis cytochrome P450 monooxygenase: FVRRES_07327; NADPH-dependent reductase: FVRRES_12669.
  L-Aspartate <=> Oxaloacetate. L-Aspartate + 2-Oxoglutarate <=> Oxaloacetate + L-Glutamate (R00355, EC 2.6.1.1). Catalysed by aspartate aminotransferase, cytoplasmic: FVRRES_04530, FVRRES_10517, FVRRES_10908, FVRRES_11072, FVRRES_12971; aspartate aminotransferase, mitochondrial: FVRRES_10103.
  Oxaloacetate <=> Phosphoenolpyruvate. ATP + Oxaloacetate <=> ADP + Phosphoenolpyruvate + CO2 (R00341, EC 4.1.1.49). Catalysed by phosphoenolpyruvate carboxykinase (ATP): FVRRES_05223.
  Pyruvate <=> Phosphoenolpyruvate. ATP + Pyruvate + H2O <=> AMP + Phosphoenolpyruvate + Orthophosphate (R00199, EC 2.7.9.2). Catalysed by pyruvate, water dikinase: FVRRES_12507.
  Pyruvate <=> Phosphoenolpyruvate. ATP + Pyruvate <=> ADP + Phosphoenolpyruvate (R00200, EC 2.7.1.40). Catalysed by pyruvate kinase: FVRRES_12355.
  Pyruvate <=> Acetyl-CoA. Pyruvate + CoA + NAD+ <=> Acetyl-CoA + CO2 + NADH + H+ (R00209, EC 1.2.1.104). Catalysed by pyruvate dehydrogenase E1 component subunit alpha: FVRRES_08772; pyruvate dehydrogenase E1 component subunit beta: FVRRES_05660; dihydrolipoyl dehydrogenase: FVRRES_12853; pyruvate dehydrogenase E2 component (dihydrolipoyllysine-residue acetyltransferase): FVRRES_07234.
  4-Coumarate <=> 4-Hydroxystyrene. 4-Coumarate <=> 4-Hydroxystyrene + CO2 (R02952, EC 4.1.1.102). Catalysed by flavin prenyltransferase: FVRRES_04321, FVRRES_11089.
  Caffeate <=> Caffeoyl-CoA. ATP + Caffeate + CoA <=> AMP + Diphosphate + Caffeoyl-CoA (R01943, EC 6.2.1.12). Catalysed by 4-coumarate--CoA ligase: FVRRES_03671, FVRRES_06586, FVRRES_10475.
  Ferulate <=> Feruloyl-CoA. ATP + Ferulate + CoA <=> AMP + Diphosphate + Feruloyl-CoA (R02194, EC 6.2.1.12). Catalysed by 4-coumarate--CoA ligase: FVRRES_03671, FVRRES_06586, FVRRES_10475.
  Sinapyl alcohol <=> Syringyl lignin (R03919, EC 1.11.1.21). Catalysed by catalase-peroxidase: FVRRES_05870, FVRRES_06889.
  Sinapate <=> Sinapoyl-CoA. ATP + Sinapate + CoA <=> AMP + Diphosphate + Sinapoyl-CoA (R02221, EC 6.2.1.12). Catalysed by 4-coumarate--CoA ligase: FVRRES_03671, FVRRES_06586, FVRRES_10475.
  5-Hydroxyferulic acid <=> 5-Hydroxyferuloyl-CoA. 5-Hydroxyferulic acid + CoA + ATP <=> 5-Hydroxyferuloyl-CoA + AMP + Diphosphate (R06583, EC 6.2.1.12). Catalysed by 4-coumarate--CoA ligase: FVRRES_03671, FVRRES_06586, FVRRES_10475.
  3,4-Dihydroxy-L-phenylalanine <=> Dopamine. 3,4-Dihydroxy-L-phenylalanine <=> Dopamine + CO2 (R02080, EC 4.1.1.28). Catalysed by aromatic-L-amino-acid/L-tryptophan decarboxylase: FVRRES_08964.
  Dopamine <=> 3,4-Dihydroxyphenylacetaldehyde. Dopamine + H2O + Oxygen <=> 3,4-Dihydroxyphenylacetaldehyde + Ammonia + Hydrogen peroxide (R04300, EC 1.4.3.21, 1.4.3.4). Catalysed by monoamine oxidase: FVRRES_08989; primary-amine oxidase: FVRRES_00132, FVRRES_02672, FVRRES_02679, FVRRES_02802, FVRRES_04122, FVRRES_06213, FVRRES_10981, FVRRES_13183.
  L-Tyrosine <=> 3-(4-Hydroxyphenyl)pyruvate. L-Tyrosine + H2O + Oxygen <=> 3-(4-Hydroxyphenyl)pyruvate + Ammonia + Hydrogen peroxide (R00729, EC 1.4.3.2). Catalysed by L-amino-acid oxidase: FVRRES_04066, FVRRES_04249.
  L-Tyrosine <=> 3,4-Dihydroxy-L-phenylalanine. L-Tyrosine + Oxygen <=> 3,4-Dihydroxy-L-phenylalanine + H2O (R00731, EC 1.14.18.1). Catalysed by tyrosinase: FVRRES_00179, FVRRES_02361, FVRRES_04518, FVRRES_04753, FVRRES_06293, FVRRES_06526, FVRRES_06819, FVRRES_07631, FVRRES_08050, FVRRES_08148, FVRRES_08618, FVRRES_10474, FVRRES_10873, FVRRES_10899, FVRRES_13213, FVRRES_13785.
  L-Tyrosine <=> 3-(4-Hydroxyphenyl)pyruvate. L-Tyrosine + 2-Oxoglutarate <=> 3-(4-Hydroxyphenyl)pyruvate + L-Glutamate (R00734, EC 2.6.1.1, 2.6.1.5, 2.6.1.57, 2.6.1.9). Catalysed by histidinol-phosphate aminotransferase: FVRRES_13069; aromatic amino acid aminotransferase I / 2-aminoadipate transaminase: FVRRES_01575; aspartate aminotransferase, cytoplasmic: FVRRES_04530, FVRRES_10517, FVRRES_10908, FVRRES_11072, FVRRES_12971; aspartate aminotransferase, mitochondrial: FVRRES_10103.
  L-Tyrosine <=> Tyramine. L-Tyrosine <=> Tyramine + CO2 (R00736, EC 4.1.1.28). Catalysed by aromatic-L-amino-acid/L-tryptophan decarboxylase: FVRRES_08964.
  Tyramine <=> Dopamine. Tyramine + Oxygen + NADH + H+ <=> Dopamine + NAD+ + H2O (R02383, EC 1.14.18.1). Catalysed by tyrosinase: FVRRES_00179, FVRRES_02361, FVRRES_04518, FVRRES_04753, FVRRES_06293, FVRRES_06526, FVRRES_06819, FVRRES_07631, FVRRES_08050, FVRRES_08148, FVRRES_08618, FVRRES_10474, FVRRES_10873, FVRRES_10899, FVRRES_13213, FVRRES_13785.
  Coniferyl alcohol <=> Guaiacyl lignin (R02596, EC 1.11.1.21). Catalysed by catalase-peroxidase: FVRRES_05870, FVRRES_06889.
  4-Coumaryl alcohol <=> p-Hydroxyphenyl lignin (R04007, EC 1.11.1.21). Catalysed by catalase-peroxidase: FVRRES_05870, FVRRES_06889.
  Geranylgeranyl diphosphate <=> all-trans-Hexaprenyl diphosphate. Geranylgeranyl diphosphate + 2 Isopentenyl diphosphate <=> all-trans-Hexaprenyl diphosphate + 2 Diphosphate (R09246, EC 2.5.1.82). Catalysed by hexaprenyl diphosphate synthase: FVRRES_10316.
  Dimethylallyl diphosphate <=> tRNA containing 6-isopentenyladenosine. Dimethylallyl diphosphate + tRNA adenine <=> Diphosphate + tRNA containing 6-isopentenyladenosine (R01122, EC 2.5.1.75). Catalysed by tRNA dimethylallyltransferase: FVRRES_13830.
  Menaquinone <=> Menaquinol. Menaquinone + H+ + NADH <=> Menaquinol + NAD+ (R02964, EC 1.6.5.2). Catalysed by NAD(P)H dehydrogenase (quinone): FVRRES_01711.
  Phylloquinol <=> Phylloquinone. Phylloquinone + NADH + H+ <=> Phylloquinol + NAD+ (R03816, EC 1.6.5.2). Catalysed by NAD(P)H dehydrogenase (quinone): FVRRES_01711.
  L-Glutamate <=> 2-Oxoglutarate. 2 L-Glutamate + NAD+ <=> L-Glutamine + 2-Oxoglutarate + NADH + H+ (R00093, EC 1.4.1.14). Catalysed by glutamate synthase (NADH): FVRRES_01748.
  2-Oxoglutarate <=> (R)-2-Hydroxybutane-1,2,4-tricarboxylate. Acetyl-CoA + H2O + 2-Oxoglutarate <=> (R)-2-Hydroxybutane-1,2,4-tricarboxylate + CoA (R00271, EC 2.3.3.14). Catalysed by homocitrate synthase: FVRRES_07028, FVRRES_10448.
  (R)-2-Hydroxybutane-1,2,4-tricarboxylate <=> (Z)-But-1-ene-1,2,4-tricarboxylate. (R)-2-Hydroxybutane-1,2,4-tricarboxylate <=> (Z)-But-1-ene-1,2,4-tricarboxylate + H2O (R03444, EC 4.2.1.-). Catalysed by homoaconitase: FVRRES_03638.
  2-Oxoglutarate <=> Succinyl-CoA. 2-Oxoglutarate + CoA + NAD+ <=> Succinyl-CoA + CO2 + NADH + H+ (R08549, EC 1.2.1.105). Catalysed by 2-oxoglutarate dehydrogenase E1 component: FVRRES_07396; dihydrolipoyl dehydrogenase: FVRRES_12853; 2-oxoglutarate dehydrogenase E2 component (dihydrolipoamide succinyltransferase): FVRRES_10330, FVRRES_12831.
  L-Glutamate <=> L-Glutamyl 5-phosphate. ATP + L-Glutamate <=> ADP + L-Glutamyl 5-phosphate (R00239, EC 2.7.2.11). Catalysed by glutamate 5-kinase: FVRRES_11716.
  L-Glutamate <=> N-Acetyl-L-glutamate. Acetyl-CoA + L-Glutamate <=> CoA + N-Acetyl-L-glutamate (R00259, EC 2.3.1.1). Catalysed by amino-acid N-acetyltransferase: FVRRES_02296; glutamate N-acetyltransferase / amino-acid N-acetyltransferase: FVRRES_09688.
  N-Acetyl-L-glutamate <=> N-Acetyl-L-glutamate 5-phosphate. ATP + N-Acetyl-L-glutamate <=> ADP + N-Acetyl-L-glutamate 5-phosphate (R02649, EC 2.7.2.8). Catalysed by N-acetyl-gamma-glutamyl-phosphate reductase / acetylglutamate kinase: FVRRES_13834.
  Uroporphyrinogen I <=> Coproporphyrinogen I. Uroporphyrinogen I <=> Coproporphyrinogen I + 4 CO2 (R04972, EC 4.1.1.37). Catalysed by uroporphyrinogen decarboxylase: FVRRES_01665.
  Coproporphyrinogen III <=> Coproporphyrin III. Coproporphyrinogen III + 3 Oxygen <=> Coproporphyrin III + 3 Hydrogen peroxide (R04178, EC 1.3.3.15). Catalysed by protoporphyrinogen/coproporphyrinogen III oxidase: FVRRES_01571.
  Heme <=> Heme O. Heme + H2O + trans,trans-Farnesyl diphosphate <=> Heme O + Diphosphate (R07411, EC 2.5.1.141). Catalysed by heme o synthase: FVRRES_12375.
  Heme O <=> Heme A. Heme O + H2O + 2 Acceptor <=> Heme A + 2 Reduced acceptor (R07412, EC 1.17.99.9). Catalysed by heme a synthase: FVRRES_05406.
  3-Phospho-D-glycerate <=> 3-Phospho-D-glyceroyl phosphate. ATP + 3-Phospho-D-glycerate <=> ADP + 3-Phospho-D-glyceroyl phosphate (R01512, EC 2.7.2.3). Catalysed by phosphoglycerate kinase: FVRRES_07027.
  3-Phospho-D-glycerate <=> 3-Phosphonooxypyruvate. 3-Phospho-D-glycerate + NAD+ <=> 3-Phosphonooxypyruvate + NADH + H+ (R01513, EC 1.1.1.95). Catalysed by D-3-phosphoglycerate dehydrogenase / 2-oxoglutarate reductase: FVRRES_12299, FVRRES_13261.
  L-Serine <=> Pyruvate. L-Serine <=> Pyruvate + Ammonia (R00220, EC 4.3.1.17, 4.3.1.19). Catalysed by threonine dehydratase: FVRRES_00440, FVRRES_03544, FVRRES_06069; L-serine/L-threonine ammonia-lyase: FVRRES_11954.
  L-Serine <=> O-Phospho-L-serine. O-Phospho-L-serine + H2O <=> L-Serine + Orthophosphate (R00582, EC 3.1.3.3). Catalysed by phosphoserine phosphatase: FVRRES_05139.
  O-Phospho-L-serine <=> 3-Phosphonooxypyruvate. O-Phospho-L-serine + 2-Oxoglutarate <=> 3-Phosphonooxypyruvate + L-Glutamate (R04173, EC 2.6.1.52). Catalysed by phosphoserine aminotransferase: FVRRES_09046.
  L-Serine <=> L-Cysteine. L-Serine + Hydrogen sulfide <=> L-Cysteine + H2O (R00891, EC 4.2.1.22). Catalysed by cystathionine beta-synthase: FVRRES_11233.
  L-Serine <=> L-Cystathionine. L-Serine + L-Homocysteine <=> L-Cystathionine + H2O (R01290, EC 4.2.1.22). Catalysed by cystathionine beta-synthase: FVRRES_11233.
  L-Cystathionine <=> L-Cysteine. L-Cystathionine + H2O <=> L-Cysteine + Ammonia + 2-Oxobutanoate (R01001, EC 4.4.1.1). Catalysed by cystathionine gamma-lyase: FVRRES_01454.
  L-Cystathionine <=> L-Homocysteine. L-Cystathionine + H2O <=> L-Homocysteine + Ammonia + Pyruvate (R01286, EC 4.4.1.13). Catalysed by cysteine-S-conjugate beta-lyase: FVRRES_02287.
  2-Oxo-5-methylthiopentanoic acid <=> Homomethionine. 2-Oxo-5-methylthiopentanoic acid + L-Amino acid <=> Homomethionine + 2-Oxo acid (R08622, EC 2.6.1.-). Catalysed by branched-chain amino acid aminotransferase: FVRRES_04185, FVRRES_07695, FVRRES_09241, FVRRES_12543, FVRRES_13224.
  L-Homocysteine <=> L-Methionine. 5-Methyltetrahydropteroyltri-L-glutamate + L-Homocysteine <=> Tetrahydropteroyltri-L-glutamate + L-Methionine (R04405, EC 2.1.1.14). Catalysed by 5-methyltetrahydropteroyltriglutamate--homocysteine methyltransferase: FVRRES_10191.
  L-Homocysteine <=> L-Methionine. S-Methyl-L-methionine + L-Homocysteine <=> 2 L-Methionine (R11063, EC 2.1.1.10). Catalysed by homocysteine S-methyltransferase: FVRRES_13570.
  D-Glycerate <=> 2-Phospho-D-glycerate. D-Glycerate + ATP <=> 2-Phospho-D-glycerate + ADP (R08572, EC 2.7.1.165). Catalysed by glycerate 2-kinase: FVRRES_04387.
  2-Phospho-D-glycerate <=> Phosphoenolpyruvate. 2-Phospho-D-glycerate <=> Phosphoenolpyruvate + H2O (R00658, EC 4.2.1.11). Catalysed by enolase 1/2/3: FVRRES_01650.
  2-Phospho-D-glycerate <=> 3-Phospho-D-glycerate (R01518, EC 5.4.2.12). Catalysed by 2,3-bisphosphoglycerate-independent phosphoglycerate mutase: FVRRES_09640.
  Ammonia <=> L-Glutamine. L-Glutamine + H2O <=> L-Glutamate + Ammonia (R00256, EC 6.3.5.5). Catalysed by carbamoyl-phosphate synthase large subunit: FVRRES_01496; carbamoyl-phosphate synthase small subunit: FVRRES_13176; carbamoyl-phosphate synthase / aspartate carbamoyltransferase: FVRRES_13081.
  L-Proline <=> (S)-1-Pyrroline-5-carboxylate. L-Proline + NAD+ <=> (S)-1-Pyrroline-5-carboxylate + NADH + H+ (R01248, EC 1.5.1.2). Catalysed by pyrroline-5-carboxylate reductase: FVRRES_00022, FVRRES_05989, FVRRES_06944, FVRRES_12051.
  L-Proline <=> (S)-1-Pyrroline-5-carboxylate. L-Proline + NADP+ <=> (S)-1-Pyrroline-5-carboxylate + NADPH + H+ (R01251, EC 1.5.1.2). Catalysed by pyrroline-5-carboxylate reductase: FVRRES_00022, FVRRES_05989, FVRRES_06944, FVRRES_12051.
  ATP + Glycerol <=> ADP + sn-Glycerol 3-phosphate (R00847, EC 2.7.1.30). Catalysed by glycerol kinase: FVRRES_05165, FVRRES_06183.
  Links sn-Glycerol 3-phosphate and Glycerol. sn-Glycerol 3-phosphate + H2O <=> Glycerol + Orthophosphate (R00841, EC 3.1.3.21). Catalysed by glycerol-1-phosphatase: FVRRES_11872.
  ATP + Glycerone <=> ADP + Glycerone phosphate (R01011, EC 2.7.1.29). Catalysed by triose/dihydroxyacetone kinase / FAD-AMP lyase (cyclizing): FVRRES_11778.
  ADP <=> ATP. ATP + H2O <=> ADP + Orthophosphate (R00086, EC 3.6.1.5). Catalysed by Golgi apyrase: FVRRES_07350.
  Links 1-Acylglycerol and Glycerol. 1-Acylglycerol + H2O <=> Glycerol + Fatty acid (R01351, EC 3.1.1.23). Catalysed by acylglycerol lipase: FVRRES_02234; acylglycerol lipase: FVRRES_11533.
  Links D-Glyceraldehyde and D-Glycerate. D-Glyceraldehyde + NAD+ + H2O <=> D-Glycerate + NADH + H+ (R01752, EC 1.2.1.3). Catalysed by aldehyde dehydrogenase (NAD+): FVRRES_00246, FVRRES_01236, FVRRES_02546, FVRRES_02674, FVRRES_02701, FVRRES_02797, FVRRES_07258, FVRRES_09395, FVRRES_10385.
  Links Triacylglycerol and 1,2-Diacyl-sn-glycerol. Triacylglycerol + H2O <=> 1,2-Diacyl-sn-glycerol + Fatty acid (R02250, EC 3.1.1.3). Catalysed by triacylglycerol lipase: FVRRES_03432; TAG lipase / steryl ester hydrolase / phospholipase A2 / LPA acyltransferase: FVRRES_12383; TAG lipase / lysophosphatidylethanolamine acyltransferase: FVRRES_00691; lipase ATG15: FVRRES_02936.
  1,2-Diacyl-sn-glycerol <=> Phosphatidate. Phosphatidate + H2O <=> 1,2-Diacyl-sn-glycerol + Orthophosphate (R02239, EC 3.1.3.4). Catalysed by phosphatidate phosphatase LPIN: FVRRES_01089; diacylglycerol diphosphate phosphatase / phosphatidate phosphatase: FVRRES_08880.
  CDP-diacylglycerol <=> Phosphatidylserine. CDP-diacylglycerol + L-Serine <=> CMP + Phosphatidylserine (R01800, EC 2.7.8.8). Catalysed by CDP-diacylglycerol---serine O-phosphatidyltransferase: FVRRES_10003.
  Phosphatidylserine <=> Phosphatidylethanolamine. Phosphatidylserine <=> Phosphatidylethanolamine + CO2 (R02055, EC 4.1.1.65). Catalysed by phosphatidylserine decarboxylase: FVRRES_02213, FVRRES_02374, FVRRES_03418, FVRRES_10875.
  Phosphatidylethanolamine <=> Phosphatidate. Phosphatidylethanolamine + H2O <=> Ethanolamine + Phosphatidate (R02051, EC 3.1.4.4). Catalysed by phospholipase D1/2: FVRRES_02343, FVRRES_03318, FVRRES_09786.
  Phosphatidate <=> CDP-diacylglycerol. CTP + Phosphatidate <=> Diphosphate + CDP-diacylglycerol (R01799, EC 2.7.7.41). Catalysed by phosphatidate cytidylyltransferase: FVRRES_07314.
  Phosphatidylcholine <=> Phosphatidate. Phosphatidylcholine + H2O <=> Phosphatidate + Choline (R01310, EC 3.1.4.4). Catalysed by phospholipase D1/2: FVRRES_02343, FVRRES_03318, FVRRES_09786.
  Phosphatidate <=> 1-Acyl-sn-glycerol 3-phosphate. Phosphatidate + CoA <=> 1-Acyl-sn-glycerol 3-phosphate + Acyl-CoA (R02241, EC 2.3.1.51). Catalysed by lysophosphatidate acyltransferase: FVRRES_11351; lysophospholipid acyltransferase: FVRRES_03029; TAG lipase / steryl ester hydrolase / phospholipase A2 / LPA acyltransferase: FVRRES_12383; 1-acylglycerol-3-phosphate O-acyltransferase: FVRRES_02435.
  Links 1,2-Diacyl-sn-glycerol and Triacylglycerol. Phospholipid + 1,2-Diacyl-sn-glycerol <=> Lysophospholipid + Triacylglycerol (R05333, EC 2.3.1.158). Catalysed by phospholipid:diacylglycerol acyltransferase: FVRRES_10008.
  Links Triacylglycerol and 1,2-Diacyl-sn-glycerol. Triacylglycerol + CoA <=> 1,2-Diacyl-sn-glycerol + Acyl-CoA (R02251, EC 2.3.1.20). Catalysed by diacylglycerol O-acyltransferase 1: FVRRES_11401.
  1,2-Diacyl-sn-glycerol <=> Phosphatidate. CTP + 1,2-Diacyl-sn-glycerol <=> CDP + Phosphatidate (R09944, EC 2.7.1.174). Catalysed by diacylglycerol kinase (CTP): FVRRES_10272.
  Phosphatidylcholine <=> (9Z,12Z,15Z)-Octadecatrienoic acid. Phosphatidylcholine + H2O <=> 1-Acyl-sn-glycero-3-phosphocholine + (9Z,12Z,15Z)-Octadecatrienoic acid (R07859, EC 3.1.1.4). Catalysed by TAG lipase / steryl ester hydrolase / phospholipase A2 / LPA acyltransferase: FVRRES_12383; cytosolic phospholipase A2: FVRRES_02338, FVRRES_06098.
  Phosphatidylethanolamine <=> Phosphatidyl-N-methylethanolamine. S-Adenosyl-L-methionine + Phosphatidylethanolamine <=> S-Adenosyl-L-homocysteine + Phosphatidyl-N-methylethanolamine (R02056, EC 2.1.1.17). Catalysed by phosphatidylethanolamine/phosphatidyl-N-methylethanolamine N-methyltransferase: FVRRES_05235; phosphatidylethanolamine N-methyltransferase: FVRRES_09232.
  Phosphatidyl-N-methylethanolamine <=> Phosphatidyl-N-dimethylethanolamine. S-Adenosyl-L-methionine + Phosphatidyl-N-methylethanolamine <=> S-Adenosyl-L-homocysteine + Phosphatidyl-N-dimethylethanolamine (R03424, EC 2.1.1.71). Catalysed by phosphatidylethanolamine/phosphatidyl-N-methylethanolamine N-methyltransferase: FVRRES_05235.
  Phosphatidyl-N-dimethylethanolamine <=> Phosphatidylcholine. S-Adenosyl-L-methionine + Phosphatidyl-N-dimethylethanolamine <=> S-Adenosyl-L-homocysteine + Phosphatidylcholine (R01320, EC 2.1.1.71). Catalysed by phosphatidylethanolamine/phosphatidyl-N-methylethanolamine N-methyltransferase: FVRRES_05235.
  Phosphatidylethanolamine <=> 1,2-Diacyl-sn-glycerol. CDP-ethanolamine + 1,2-Diacyl-sn-glycerol <=> CMP + Phosphatidylethanolamine (R02057, EC 2.7.8.1). Catalysed by ethanolaminephosphotransferase: FVRRES_05346, FVRRES_13344.
  ADP <=> ATP. ATP + NDP <=> ADP + Nucleoside triphosphate (R00331, EC 2.7.4.6). Catalysed by nucleoside-diphosphate kinase: FVRRES_09553.
  L-Ornithine <=> L-Glutamate 5-semialdehyde. L-Ornithine + 2-Oxoglutarate <=> L-Glutamate 5-semialdehyde + L-Glutamate (R00667, EC 2.6.1.13). Catalysed by ornithine--oxo-acid transaminase: FVRRES_04050, FVRRES_08669.
  L-Glutamate 5-semialdehyde <=> L-Glutamyl 5-phosphate. L-Glutamate 5-semialdehyde + Orthophosphate + NADP+ <=> L-Glutamyl 5-phosphate + NADPH + H+ (R03313, EC 1.2.1.41). Catalysed by glutamate-5-semialdehyde dehydrogenase: FVRRES_03546.
  N-Acetyl-L-glutamate 5-semialdehyde <=> N-Acetyl-L-glutamate 5-phosphate. N-Acetyl-L-glutamate 5-semialdehyde + Orthophosphate + NADP+ <=> N-Acetyl-L-glutamate 5-phosphate + NADPH + H+ (R03443, EC 1.2.1.38). Catalysed by N-acetyl-gamma-glutamyl-phosphate reductase / acetylglutamate kinase: FVRRES_13834.
  L-Ornithine <=> Putrescine. L-Ornithine <=> Putrescine + CO2 (R00670, EC 4.1.1.17). Catalysed by ornithine decarboxylase: FVRRES_09483.
